De Novo Triacylglycerol Biosynthesis TG(i-22:0/i-18:0/i-16:0) (SMP0042297, PW043201)

Organism: Homo sapiens
Category: Metabolite Pathway / Metabolic

Description:
A triglyceride (TG, triacylglycerol, TAG, or triacylglyceride) is an ester derived from glycerol and three fatty acids. Triglycerides are the main constituents of body fat in humans and other animals, as well as vegetable fat. They are also present in the blood to enable the bidirectional transference of adipose fat and blood glucose from the liver, and are a major component of human skin oils. (Wikipedia) De novo biosynthesis of triglycerides is also known as the phosphatidic acid pathway, and it is mainly associated with the liver and adipose tissue. All membrane-localized enzymes are coloured dark green in the image. First, dihydroxyacetone phosphate (or glycerone phosphate) from glycolysis is used by the cytosolic enzyme glycerol-3-phosphate dehydrogenase [NAD(+)] to synthesize sn-glycerol 3-phosphate. Second, the mitochondrial outer membrane enzyme glycerol-3-phosphate acyltransferase esterifies an acyl-group to the sn-1 position of sn-glycerol 3-phosphate to form 1-acyl-sn-glycerol 3-phosphate (lysophosphatidic acid or LPA). The next three steps are localized to the endoplasmic reticulum membrane. The enzyme 1-acyl-sn-glycerol-3-phosphate acyltransferase converts LPA into phosphatidic acid (1,2-diacyl-sn-glycerol 3-phosphate) by esterifying an acyl-group to the sn-2 position of the glycerol backbone. Next, magnesium-dependent phosphatidate phosphatase catalyzes the conversion of phosphatidic acid into diacylglycerol. Last, the enzyme diacylglycerol O-acyltransferase synthesizes triacylglycerol from diacylglycerol and a fatty acyl-CoA.

Reactions:
1. NADH + Dihydroxyacetone phosphate + Hydrogen Ion => NAD + Glycerol 3-phosphate; catalyst: Glycerol-3-phosphate dehydrogenase [NAD(+)], cytoplasmic (GPD1)
2. Isodocosanoyl-CoA + Glycerol 3-phosphate => Coenzyme A + LPA(i-22:0/0:0); catalyst: Glycerol-3-phosphate acyltransferase 1, mitochondrial (GPAM)
3. LPA(i-22:0/0:0) + Isooctadecanoyl-CoA => Coenzyme A + PA(i-22:0/i-18:0); catalyst: 1-acyl-sn-glycerol-3-phosphate acyltransferase alpha (AGPAT1)
4. PA(i-22:0/i-18:0) + Water => DG(i-22:0/i-18:0/0:0) + Phosphate; catalyst: Phosphatidate phosphatase LPIN1 (LPIN1)
5. Isohexadecanoyl-CoA + DG(i-22:0/i-18:0/0:0) => Coenzyme A + TG(i-22:0/i-18:0/i-16:0); catalyst: Diacylglycerol O-acyltransferase 1 (DGAT1)

Linked pathways:
Glycolysis via Dihydroxyacetone phosphate

Proteins:
Glycerol-3-phosphate acyltransferase 1, mitochondrial (GPAM, Q9HCL2); Glycerol-3-phosphate dehydrogenase [NAD(+)], cytoplasmic (GPD1, P21695); 1-acyl-sn-glycerol-3-phosphate acyltransferase alpha (AGPAT1, Q99943); Diacylglycerol O-acyltransferase 1 (DGAT1, O75907); Phosphatidate phosphatase LPIN1 (LPIN1, Q14693)

Metabolites:
Coenzyme A; DG(i-22:0/i-18:0/0:0); Dihydroxyacetone phosphate; Glycerol 3-phosphate; Hydrogen Ion; Isodocosanoyl-CoA; Isohexadecanoyl-CoA; Isooctadecanoyl-CoA; LPA(i-22:0/0:0); NAD; NADH; PA(i-22:0/i-18:0); Phosphate; TG(i-22:0/i-18:0/i-16:0); Water

References:
PMID 18238778, PMID 21873652, PMID 16214399, PMID 8944226, PMID 24549054, PMID 7772607, PMID 14702039, PMID 17974005